Cardiolipin Biosynthesis CL(10:0/16:0/18:1(11Z)/26:1(9Z)) (SMP0004454, PW005252)

Organism: Saccharomyces cerevisiae
Category: Metabolite Pathway / Metabolic

Description
The biosynthesis of cardiolipin (CL) begins in the endoplasmic reticulum. Glycerone phosphate interacts with an NADPH resulting in the release of NADP and glycerol 3-phosphate. Glycerol 3-phosphate reacts with glycerol-3-phosphate O-acyltransferase resulting in the release of 1-acyl-sn-glycerol 3-phosphate (lysophosphatidic acid or LysoPA). The resulting compound reacts with an acyl-CoA via lysophosphatidate acyltransferase, resulting in the release of a phosphatidic acid (PA or 1,2-diacyl-sn-glycerol 3-phosphate). Phosphatidic acid is transported to the mitochondrial outer membrane. Once in, it gets transported into the mitochondrial inner membrane. The phosphatidic acid reacts with cytidine triphosphate through a phosphatidate cytidyltransferase resulting in the release of a CDP-diacylglycerol (CDP-DG). The resulting compound reacts with a glycerol 3-phosphate through a CDP-diacylglycerol-glycerol-3-phosphate 3-phosphatidyltransferase resulting in the release of cytidine monophosphate and phosphatidylglycerophosphate (PGP). PGP reacts with phosphatidylglycerophosphatase GEP4 resulting in the release of phosphatidylglycerol (PG). PG reacts with a CDP-DG through a cardiolipin synthase resulting in the release of CL and cytidine monophosphate. Cardiolipin remodelling begins with the removal of an acyl chain to form 1-monolysocardiolipin (1-MLCL) via the lipase Cld1p. This is followed by the enzyme Taz1p transferring an acyl chain from a phospholipid (e.g. phosphatidylcholine) to reform cardiolipin.

Proteins
Glycerol-3-phosphate O-acyltransferase 2 (GPT2, P36148); Glycerol-3-phosphate O-acyltransferase 1 (SCT1, P32784); acyl-CoA:lyso-phospholipid acyltransferase (ALE1, Q08548); Probable 1-acyl-sn-glycerol-3-phosphate acyltransferase (SLC1, P33333); Lipase 4 (TGL4, P36165); Lysophosphatidic acid:oleoyl-CoA acyltransferase 1 (LOA1, Q06508); Lipase 5 (TGL5, Q12043); CDP-diacylglycerol--glycerol-3-phosphate 3-phosphatidyltransferase (PGS1, P25578); Phosphatidate cytidylyltransferase, mitochondrial (TAM41, P53230); Phosphatidylglycerophosphatase GEP4, mitochondrial (GEP4, P38812); Protein UPS1, mitochondrial (UPS1, Q05776); Mitochondrial distribution and morphology protein 34 (MDM34, P53083); Phosphatidate cytidylyltransferase (CDS1, P38221); Mitochondrial distribution and morphology protein 35 (MDM35, O60200); Maintenance of mitochondrial morphology protein 1 (MMM1, P41800); Mitochondrial distribution and morphology protein 10 (MDM10, P18409); Mitochondrial distribution and morphology protein 12 (MDM12, Q92328); Cardiolipin synthase (CMP-forming) (CRD1, Q07560); lipase Cldp1 (CENPK1137D_3078, N1P9W4); transacylase Taz1p (CENPK1137D_1833, N1NWI7)

Metabolites
(2E)-Hexadecenoyl-CoA; 1-MLCL(0:0/16:0/16:0/16:0); 1-palmitoylglycerol 3-phosphate; 2-MLCL(16:0/16:0/16:0/0:0); CDP-DG(10:0/16:0); CDP-DG(18:1(11Z)/26:1(9Z)); CL(10:0/16:0/18:1(11Z)/26:1(9Z)); Coenzyme A; Cytidine monophosphate; Cytidine triphosphate; Glycerol 3-phosphate; Glycerone phosphate; Hydrogen Ion; NADP; NADPH; PA(10:0/16:0); PG(16:0/16:0); PGP(16:0/16:0); Palmityl-CoA; Phosphate; Pyrophosphate; Water

Steps
1. Hydrogen Ion + Glycerone phosphate + NADPH => NADP + Glycerol 3-phosphate
2. (2E)-Hexadecenoyl-CoA + Glycerol 3-phosphate => Coenzyme A + 1-palmitoylglycerol 3-phosphate; catalysed by Glycerol-3-phosphate O-acyltransferase (GPT2, SCT1)
3. Palmityl-CoA + 1-palmitoylglycerol 3-phosphate => Coenzyme A + PA(10:0/16:0); catalysed by oleoyl-CoA: lysophosphatidate acyltransferase (LOA1, ALE1, TGL4, SLC1, TGL5)
4. Transport: PA(10:0/16:0) [Mitochondrial Outer Membrane] => PA(10:0/16:0) [Inner Membrane]; transporter: Ups1/Mdm35p heterodimer (UPS1, MDM35)
5. Transport: PA(10:0/16:0) [Endoplasmic Reticulum] => PA(10:0/16:0) [Mitochondrial Outer Membrane]; transporter: ERMES COMPLEX (MMM1, MDM12, MDM10, MDM34)
6. PA(10:0/16:0) + Cytidine triphosphate + Hydrogen Ion => CDP-DG(10:0/16:0) + Pyrophosphate; catalysed by Phosphatidate cytidylyltransferase (CDS1, TAM41); EC 2.7.7.41
7. CDP-DG(10:0/16:0) + Glycerol 3-phosphate => Cytidine monophosphate + PGP(16:0/16:0) + Hydrogen Ion; catalysed by CDP-diacylglycerol--glycerol-3-phosphate 3-phosphatidyltransferase (PGS1); EC 2.7.8.5
8. Water + PGP(16:0/16:0) => PG(16:0/16:0) + Phosphate; catalysed by Phosphatidylglycerophosphatase GEP4, mitochondrial (GEP4); EC 3.1.3.27
9. CDP-DG(18:1(11Z)/26:1(9Z)) + PG(16:0/16:0) => Cytidine monophosphate + Hydrogen Ion + CL(10:0/16:0/18:1(11Z)/26:1(9Z)); catalysed by Cardiolipin synthase (CMP-forming) (CRD1); EC 2.7.8.41
10. CL(10:0/16:0/18:1(11Z)/26:1(9Z)) => CL(10:0/16:0/18:1(11Z)/26:1(9Z)) (the change is not specified)
11. CL(10:0/16:0/18:1(11Z)/26:1(9Z)) => 1-MLCL(0:0/16:0/16:0/16:0); catalysed by lipase Cldp1 (CENPK1137D_3078)
12. 1-MLCL(0:0/16:0/16:0/16:0) => 2-MLCL(16:0/16:0/16:0/0:0)
13. 2-MLCL(16:0/16:0/16:0/0:0) => 2-MLCL(16:0/16:0/16:0/0:0) (the change is not specified)
14. 2-MLCL(16:0/16:0/16:0/0:0) => CL(10:0/16:0/18:1(11Z)/26:1(9Z)); catalysed by transacylase Taz1p (CENPK1137D_1833)

References
PMID 8196651, PMID 7961476, PMID 15210723, PMID 7476212, PMID 8789261, PMID 9169874, PMID 11544256, PMID 8196765, PMID 24374639, PMID 7608137, PMID 1332308, PMID 8972579, PMID 8203164